L-valine degradation II in an organism or community that the file does not name
Subsystem of C_comes_ATCC27758 (cumbof/muODE), a genome-scale metabolic model of an organism or community that the file does not name. It holds 24 reactions and 6 genes.

1. Ethanol:NAD+ oxidoreductase, EC 1.1.1.1
   NAD + Ethanol <=> H+ + NADH + Acetaldehyde  (cytosol)
   Genes: NZ_DS499513_1_26 or NZ_DS499526_1_25 or NZ_DS499541_1_49 or NZ_DS499546_1_15

2. Glycerol:NAD+ oxidoreductase, EC 1.1.1.1
   NAD + Glycerol <=> H+ + NADH + D-Glyceraldehyde  (cytosol)
   Genes: NZ_DS499513_1_26 or NZ_DS499526_1_25 or NZ_DS499541_1_49 or NZ_DS499543_1_66 or NZ_DS499546_1_15

3. L-Leucine:2-oxoglutarate aminotransferase, EC 2.6.1.42
   2-Oxoglutarate + L-Leucine <=> L-Glutamate + 4MOP  (cytosol)
   Genes: NZ_DS499545_1_27

4. L-Valine:2-oxoglutarate aminotransferase, EC 2.6.1.42
   2-Oxoglutarate + L-Valine <=> L-Glutamate + 3-Methyl-2-oxobutanoate  (cytosol)
   Genes: NZ_DS499545_1_27

5. L-Isoleucine:2-oxoglutarate aminotransferase, EC 2.6.1.42
   2-Oxoglutarate + L-Isoleucine <=> L-Glutamate + 3MOP  (cytosol)
   Genes: NZ_DS499545_1_27

6. (3S)-3-Methyl-2-oxopentanoate carboxy-lyase, EC 4.1.1.72
   H+ + 3MOP => CO2 + 2-Methylbutanal  (cytosol)

7. Retinol:NAD+ oxidoreductase, EC 1.1.1.1
   NAD + Retinol <=> H+ + NADH + Retinal  (cytosol)
   Genes: NZ_DS499513_1_26 or NZ_DS499526_1_25 or NZ_DS499541_1_49 or NZ_DS499546_1_15

8. (R)-Mevalonate:NAD+ oxidoreductase, EC 1.1.1.1
   NADH + Mevaldate => NAD + Mevalonic acid  (cytosol)
   Genes: NZ_DS499513_1_26 or NZ_DS499526_1_25 or NZ_DS499541_1_49 or NZ_DS499546_1_15

9. Propane-1,3-diol:NAD+ 1-oxidoreductase, EC 1.1.1.1
   H+ + NADH + Propanal <=> NAD + Optal  (cytosol)
   Genes: NZ_DS499513_1_26 or NZ_DS499526_1_25 or NZ_DS499541_1_49 or NZ_DS499546_1_15

10. Phenylethylalcohol:NAD+ oxidoreductase, EC 1.1.1.1
   NAD + 2-phenylethanol <=> H+ + NADH + alpha-Tolualdehyde  (cytosol)
   Genes: NZ_DS499513_1_26 or NZ_DS499526_1_25 or NZ_DS499541_1_49 or NZ_DS499546_1_15

11. 4-Hydroxyphenylethanol:NAD+ oxidoreductase, EC 1.1.1.1
   NAD + Tyrosol <=> H+ + NADH + 4-Hydroxyphenylacetaldehyde  (cytosol)
   Genes: NZ_DS499513_1_26 or NZ_DS499526_1_25 or NZ_DS499541_1_49 or NZ_DS499546_1_15

12. rxn03282, EC 1.1.1.1
   NAD + 5beta-Cholestane-3alpha,7alpha,26-triol <=> H+ + NADH + 3alpha,7alpha-Dihydroxy-5beta-cholestan-26-al  (cytosol)
   Genes: NZ_DS499513_1_26 or NZ_DS499526_1_25 or NZ_DS499541_1_49 or NZ_DS499546_1_15

13. 3,4-Dihydroxyphenylethyleneglycol:NAD+ oxidoreductase, EC 1.1.1.1
   NAD + 3,4-Dihydroxyphenylethyleneglycol <=> H+ + NADH + 3,4-Dihydroxymandelaldehyde  (cytosol)
   Genes: NZ_DS499513_1_26 or NZ_DS499526_1_25 or NZ_DS499541_1_49 or NZ_DS499546_1_15

14. 3-Methylbutanol:NAD(P) oxidoreductase, EC 1.1.1.1
   NAD + Isoamyl alcohol <=> H+ + NADH + 3-Methylbutanal  (cytosol)
   Genes: NZ_DS499513_1_26 or NZ_DS499526_1_25 or NZ_DS499541_1_49 or NZ_DS499546_1_15

15. 1-hydroxymethylnaphthalene:NAD+ oxidoreductase, EC 1.1.1.1
   NAD + 1-Naphthalenemethanol <=> H+ + NADH + 1-Naphthaldehyde  (cytosol)
   Genes: NZ_DS499513_1_26 or NZ_DS499526_1_25 or NZ_DS499541_1_49 or NZ_DS499546_1_15

16. (2-naphthyl)methanol:NAD+ oxidoreductase, EC 1.1.1.1
   NAD + (2-Naphthyl)methanol <=> H+ + NADH + 2-Naphthaldehyde  (cytosol)
   Genes: NZ_DS499513_1_26 or NZ_DS499526_1_25 or NZ_DS499541_1_49 or NZ_DS499546_1_15

17. Trichloroethanol:NAD+ oxidoreductase, EC 1.1.1.1
   H+ + NADH + Chloral hydrate => H2O + NAD + Trichloroethanol  (cytosol)
   Genes: NZ_DS499513_1_26 or NZ_DS499526_1_25 or NZ_DS499541_1_49 or NZ_DS499546_1_15

18. alcophosphamide:NAD+ oxidoreductase, EC 1.1.1.1
   H+ + NADH + Aldophosphamide <=> NAD + Alcophosphamide  (cytosol)
   Genes: NZ_DS499513_1_26 or NZ_DS499526_1_25 or NZ_DS499541_1_49 or NZ_DS499546_1_15

19. 2-phenyl-1,3-propanediol monocarbamate:NAD+ oxidoreductase, EC 1.1.1.1
   NAD + 2-Phenyl-1,3-propanediol monocarbamate <=> H+ + NADH + 3-Carbamoyl-2-phenylpropionaldehyde  (cytosol)
   Genes: NZ_DS499513_1_26 or NZ_DS499526_1_25 or NZ_DS499541_1_49 or NZ_DS499546_1_15

20. 4-hydroxy-5-phenyltetrahydro-1,3-oxazin-2-one:NAD+ oxidoreductase, EC 1.1.1.1
   NAD + 4-Hydroxy-5-phenyltetrahydro-1,3-oxazin-2-one <=> H+ + NADH + 5-Phenyl-1,3-oxazinane-2,4-dione  (cytosol)
   Genes: NZ_DS499513_1_26 or NZ_DS499526_1_25 or NZ_DS499541_1_49 or NZ_DS499546_1_15

21. 3-Methyl-2-oxobutanoate decarboxylase, EC 4.1.1.72
   CO2 + 2-methylpropanal => H+ + 3-Methyl-2-oxobutanoate  (cytosol)

22. aldehyde dehydrogenase (isobutyl alcohol, NAD), EC 1.1.1.1
   H+ + NADH + 2-methylpropanal => NAD + Isobutyl alcohol  (cytosol)
   Genes: NZ_DS499513_1_26 or NZ_DS499526_1_25 or NZ_DS499541_1_49 or NZ_DS499546_1_15

23. trans-3-Chloro-2-propene-1-ol:NAD+ oxidoreductase, EC 1.1.1.1
   NAD + trans-3-Chloro-2-propene-1-ol <=> H+ + NADH + 3-Chloroallyl aldehyde  (cytosol)
   Genes: NZ_DS499513_1_26 or NZ_DS499526_1_25 or NZ_DS499541_1_49 or NZ_DS499546_1_15

24. cis-3-Chloro-2-propene-1-ol:NAD+ oxidoreductase, EC 1.1.1.1
   NAD + cis-3-Chloro-2-propene-1-ol <=> H+ + NADH + cis-3-Chloroallyl aldehyde  (cytosol)
   Genes: NZ_DS499513_1_26 or NZ_DS499526_1_25 or NZ_DS499541_1_49 or NZ_DS499546_1_15